blankName (QuantitativeBiology/ai-hackathon-humangem): Alanine, aspartate and glutamate metabolism
Organism: Homo sapiens
41 reactions and 35 genes.

- arginine + fumarate ⇌ argininosuccinate in the cytosol. 2-(Nomega-L-arginino)succinate arginine-lyase (fumarate-forming) (EC 4.3.2.1), encoded by ASL. PMID 11092456, 12055339.
- 1-pyrroline-5-carboxylate + 2 H2O + NAD+ → glutamate + H+ + NADH in the mitochondria. (S)-1-pyrroline-5-carboxylate:NAD+ oxidoreductase (EC 1.5.1.12), encoded by ALDH4A1.
- AKG + 2 H+ + NADH + NH3 ⇌ glutamate + H2O + NAD+ in the mitochondria. L-glutamate:NAD+ oxidoreductase (deaminating) (EC 1.4.1.3), encoded by GLUD1 or GLUD2. PMID 11254391, 3377777.
- AKG + 2 H+ + NADPH + NH3 ⇌ glutamate + H2O + NADP+ in the mitochondria. L-glutamate:NADP+ oxidoreductase (deaminating) (EC 1.4.1.3), encoded by GLUD1 or GLUD2. PMID 11254391, 3377777.
- AKG + aspartate ⇌ glutamate + OAA in the mitochondria. L-Aspartate:2-oxoglutarate aminotransferase (EC 2.6.1.1), encoded by GOT2. PMID 3207426, 7499788, 7719646.
- AKG + alanine ⇌ glutamate + pyruvate in the mitochondria. L-Alanine:2-oxoglutarate aminotransferase (EC 2.6.1.2), encoded by GPT2. PMID 15663181, 2088925, 454616.
- 4-aminobutyrate + AKG ⇌ glutamate + succinate semialdehyde in the mitochondria. 4-aminobutanoate:2-oxoglutarate aminotransferase (EC 2.6.1.19), encoded by ABAT.
- H2O + NADP+ + succinate semialdehyde → 2 H+ + NADPH + succinate in the mitochondria. succinate-semialdehyde:NADP+ oxidoreductase (EC 1.2.1.16), encoded by LDHA. PMID 4066712, 7814412.
- H2O + NAD+ + succinate semialdehyde → 2 H+ + NADH + succinate in the mitochondria. succinate-semialdehyde:NAD+ oxidoreductase (EC 1.2.1.24, 1.2.1.16), encoded by ALDH5A1. PMID 3190233, 656447, 7616245, 7814412.
- H+ + NADH + succinate semialdehyde → NAD+ + 4-Hydroxy-Butyrate in the mitochondria. Formation of 4-Hydroxy-Butyrate (EC 2.3.1.9), no gene assigned. PMID 9553943, 3126356.
- glutamine + pyruvate → 2-oxoglutaramate + alanine in the mitochondria. L-Glutamine:pyruvate aminotransferase (EC 2.6.1.15, 2.6.1.63), encoded by AADAT or KYAT3. PMID 12850267, 1296212, 3003500, 4762917, 4797019, 4822504, 5059882.
- 2-oxoglutaramate + H2O → AKG + H+ + NH3 in the mitochondria. 2-oxoglutaramate amidohydrolase (EC 3.5.1.3), encoded by NIT2. PMID 3003502, 319948, 4436326, 5114531, 894284.
- 3-sulfinoalanine + AKG + H+ → 3-sulfinylpyruvic acid + glutamate in the mitochondria. 3-sulfino-L-alanine:2-oxoglutarate aminotransferase (EC 2.6.1.1, 2.6.1.7), encoded by GOT2.
- AKG + tyrosine → 4-hydroxyphenylpyruvate + glutamate in the mitochondria. L-tyrosine:2-oxoglutarate aminotransferase (EC 2.6.1.5, 2.6.1.57, 2.6.1.1), encoded by GOT2 or TAT.
- GSSG + H+ + NADPH → 2 GSH + NADP+ in the mitochondria. glutathione:NADP+ oxidoreductase (EC 1.8.1.7), encoded by GSR. PMID 10708558, 10781871, 1154381, 12821209, 237922, 3003504, 31912, 4380255, 6170346, 8981046, 9621574.
- 2 ATP + CO2 + H2O + NH3 → 2 ADP + carbamoyl-phosphate + 2 H+ + Pi in the mitochondria. Carbon-dioxide:ammonia ligase (ADP-forming,carbamate-phosphorylating) (EC 6.3.4.16), encoded by CPS1. PMID 15897806, 175068, 2893372, 3886433, 4347313, 7248316.
- 2 ATP + HCO3- + NH3 → 2 ADP + carbamoyl-phosphate + H+ + Pi in the mitochondria. MAR08654 (EC 6.3.4.16), encoded by CPS1.
- glutamine + H2O → glutamate + H+ + NH3 in the mitochondria. L-glutamine amidohydrolase (EC 3.5.1.2, 3.5.1.38), encoded by GLS. PMID 11015561, 11130979, 17267261, 6704422.
- GSSG + H+ + NADPH → 2 GSH + NADP+ in the cytosol. glutathione:NADP+ oxidoreductase (EC 1.8.1.7), encoded by GSR. PMID 10708558, 10781871, 1154381, 12821209, 237922, 3003504, 31912, 4380255, 6170346, 8981046, 9621574.
- 5-oxoproline + GSH ⇌ gamma-glutamylglutathione in the cytosol. MAR06972 (EC 2.3.2.4), encoded by GGCT. PMID 2570694, 6150932.
- CoA + H+ + N-acetyl-L-asparagine ⇌ acetyl-CoA + asparagine in the mitochondria. MAR06968 (EC 2.3.1.1), encoded by NAGS. PMID 12594532, 12459178.
- acetyl-CoA + aspartate → CoA + H+ + N-acetyl-L-aspartate in the mitochondria. acetyl-CoA:L-aspartate N-acetyltransferase, encoded by ASPNAT.
- asparagine + H2O → aspartate + H+ + NH3 in the mitochondria. L-asparagine amidohydrolase (EC 3.4.19.5), encoded by ASRGL1 or ASPG.
- H2O + N-acetyl-L-asparagine ⇌ acetate + asparagine in the cytosol. MAR06969 (EC 3.5.1.15), encoded by ASPA or ACY3. PMID 10837925, 8252036.
- asparagine + H2O → aspartate + H+ + NH3 in the cytosol. L-asparagine amidohydrolase (EC 3.5.1.1, 3.5.1.38), encoded by ASRGL1 or ASPG. PMID 4311065, 4894450.
- aspartate + ATP + citrulline → AMP + argininosuccinate + H+ + PPi in the cytosol. L-Citrulline:L-aspartate ligase (AMP-forming) (EC 6.3.4.5), encoded by ASS1. PMID 12055339, 518841, 6194510, 650761, 652976, 7776957.
- AKG + aspartate ⇌ glutamate + OAA in the cytosol. L-Aspartate:2-oxoglutarate aminotransferase (EC 2.6.1.1), encoded by GOT1 or GOT1L1. PMID 3207426, 7499788, 7719646.
- ATP + glutamate + NH3 → ADP + glutamine + Pi in the cytosol. L-Glutamate:ammonia ligase (ADP-forming) (EC 6.3.1.2), encoded by GLUL. PMID 11080211, 1356223, 14583610, 16213501, 7595668, 8838581, 9053810.
- glutamine + H2O → glutamate + H+ + NH3 in the cytosol. L-glutamine amidohydrolase (EC 3.5.1.2, 3.5.1.38), encoded by GLS2. PMID 11015561, 11130979, 17267261, 6704422.
- AKG + alanine ⇌ glutamate + pyruvate in the cytosol. L-Alanine:2-oxoglutarate aminotransferase (EC 2.6.1.2), encoded by GPT. PMID 15663181, 2088925, 454616.
- glutamate + H+ → 4-aminobutyrate + CO2 in the cytosol. L-glutamate 1-carboxy-lyase (4-aminobutanoate-forming) (EC 4.1.1.15), encoded by GAD1 or GAD2.
- (S)-2-aminobutanoate + AKG ⇌ 2-oxobutyrate + glutamate in the cytosol. MAR06970 (EC 2.6.1.2), encoded by GPT. PMID 6820415.
- glutamine + pyruvate → 2-oxoglutaramate + alanine in the cytosol. L-Glutamine:pyruvate aminotransferase (EC 2.6.1.15, 2.6.1.63), encoded by KYAT1. PMID 12850267, 1296212, 3003500, 4762917, 4797019, 4822504, 5059882.
- 2-oxoglutaramate + H2O → AKG + H+ + NH3 in the cytosol. 2-oxoglutaramate amidohydrolase (EC 3.5.1.3), encoded by NIT2. PMID 3003502, 319948, 4436326, 5114531, 894284.
- D-alanine ⇌ alanine in the cytosol. alanine racemase, no gene assigned.
- aspartate + ATP + glutamine + H2O → AMP + asparagine + glutamate + H+ + PPi in the cytosol. L-aspartate:L-glutamine amido-ligase (AMP-forming) (EC 6.3.5.4), encoded by ASNS. PMID 4216348.
- D-aspartate + FAD + H2O → FADH2 + H+ + NH3 + OAA in the peroxisome. D-Aspartate:oxygen oxidoreductase (deaminating) (EC 1.4.3.1), encoded by DDO.
- H2O + N-acetyl-L-aspartate → acetate + aspartate in the cytosol. N-Acetyl-L-aspartate amidohydrolase (EC 3.5.1.15), encoded by ASPA or ACY3.
- epsilon-(gamma-L-Glutamyl)-L-lysine → 5-oxoproline + lysine in the cytosol. MAR20071 (EC 4.3.2.8), encoded by GGACT.
- (S)-2-aminobutanoate + 5-oxoproline ⇌ gamma-L-glutamyl-L-alpha-aminobutyrate in the cytosol. MAR06971 (EC 2.3.2.4), encoded by GGCT. PMID 2570694, 6150932.
- epsilon-(gamma-L-Glutamyl)-L-lysine → lysine + 5-oxoproline in the nucleus. MAR20072 (EC 4.3.2.8), encoded by GGACT.

Genes: GLUD1, GLUD2, ASS1, ASL, ALDH4A1, GOT2, GOT1, GOT1L1, ASRGL1, ASPG, GSR, CPS1, GLUL, GLS, GLS2, GPT, ASNS, GPT2, NIT2, KYAT1, AADAT, KYAT3, LDHA, GAD1, GAD2, ABAT, TAT, NAGS, ASPA, ACY3, GGCT, DDO, ASPNAT, ALDH5A1, GGACT